One subsystem of TBepi3475_SEED_model (celawson87/reverseEcology), a genome-scale metabolic model of an organism or community that the file does not name: 3 reactions and 4 genes.
The model file names no subsystems; reactions are grouped by the subsystem or pathway that their identifiers have in BiGG, VMH, KEGG or MetaCyc, so a group may be only a fragment of its pathway.

reaction | equation | compartment | EC | gene rule | PMID
S-(2-Hydroxyacyl)glutathione hydrolase | H2O + (R)-S-Lactoylglutathione -> H+ + GSH + D-Lactate | cytosol_0 | 3.1.2.6 | TBepi3475_CDS_193 | -
(S)-Malate:NADP+ oxidoreductase(oxaloacetate-decarboxylating) | L-Malate + NADP -> Pyruvate + CO2 + NADPH | cytosol_0 | 4.1.1.3 | TBepi3475_CDS_886 or TBepi3475_CDS_679 | -
Orthophosphate:oxaloacetate carboxyl-lyase (phosphorylating) | 2 H+ + Oxaloacetate + Phosphate <-> H2O + CO2 + Phosphoenolpyruvate | cytosol_0 | 4.1.1.31 | TBepi3475_CDS_654 | -

Subsystem: Pyruvate metabolism